Inositol phosphate metabolism in Neisseria sicca
Subsystem of 490.6 (emmamglass/PATHGENN), a genome-scale metabolic model of Neisseria sicca. It holds 4 reactions and 4 genes.
The model file names no subsystems; reactions are grouped by the subsystem or pathway that their identifiers have in BiGG, VMH, KEGG or MetaCyc, so a group may be only a fragment of its pathway.
Identifiers like cbn:CbC4_1946 are KEGG genes, often of other species, which seem to stand in for this genome's matching genes.

reaction | equation | compartment | EC | gene rule | PMID
rxn16798_c: D-Chiro-Inositol:Nad+ Oxidoreductase | (+)-chiro-inositol + NAD <-> (2R,3R,4S,5S,6R)-2,3,4,5,6-pentahydroxycyclohexanone + NADH + H+ | cytosol | 1.1.1.18, 1.1.1.369 | cbn:CbC4_1946 | -
rxn16801_c: scyllo-inositol:NADP+ oxidoreductase | scyllo-Inositol + NADP <-> NADPH + H+ + 2-Inosose | cytosol | 1.1.1.-, 1.1.1.371 | nmj:NM96_05425 | -
rxn30897_c: 1D-myo-Inositol 1-phosphate phosphohydrolase | Inositol 1-phosphate + H2O -> Phosphate + L-Inositol | cytosol | 3.1.3.25 | nsi:A6J88_05550 or nsi:A6J88_07290 | -
rxn28169_c: 1D-myo-Inositol 4-phosphate phosphohydrolase | Inositol 4-phosphate + H2O -> Phosphate + L-Inositol | cytosol | 3.1.3.25 | nsi:A6J88_05550 or nsi:A6J88_07290 | -

Genes: cbn:CbC4_1946, nmj:NM96_05425, nsi:A6J88_05550, nsi:A6J88_07290